Psychrobacter_sp_S7_bc06_testmultiplegenomes (TheMEMOLab/SalmonMicrobialGenomeAtlas_SMGA): Histidine metabolism
Organism: an organism or community that the file does not name
14 reactions and 18 genes.
The model file names no subsystems; reactions are grouped by the subsystem or pathway that their identifiers have in BiGG, VMH, KEGG or MetaCyc, so a group may be only a fragment of its pathway.

1. 1 5 phospho D ribosyl ATP diphosphate phospho alpha D ribosyl transferase (R_rxn00789), EC 2.4.2.17
   ATP + 5-Phospho-alpha-D-ribose 1-diphosphate => H+ + Diphosphate + 1-(5-Phosphoribosyl)-ATP  (cytosol)
   Genes: Psychrobacter_sp._S7_bc06__testmultiplegenomes.RAST.CDS.727 or Psychrobacter_sp._S7_bc06__testmultiplegenomes.RAST.CDS.2357

2. Phosphoribosyl ATP pyrophosphohydrolase (R_rxn02834), EC 3.6.1.31
   H2O + 1-(5-Phosphoribosyl)-ATP => 2 H+ + Diphosphate + 1-(5-Phosphoribosyl)-AMP  (cytosol)
   Genes: Psychrobacter_sp._S7_bc06__testmultiplegenomes.RAST.CDS.2481

3. 1 5 phospho D ribosyl AMP 1 6 hydrolase (R_rxn02835), EC 3.5.4.19
   H2O + 1-(5-Phosphoribosyl)-AMP <=> 1-(5-Phosphoribosyl)-5-[(5-phosphoribosylamino)methylideneamino]imidazole-4-carboxamide  (cytosol)
   Genes: Psychrobacter_sp._S7_bc06__testmultiplegenomes.RAST.CDS.2481

4. N 5 Phospho D ribosylformimino 5 amino 1 5 phospho D ribosyl 4 imidazolecarboxamide ketol isomerase (R_rxn03175), EC 5.3.1.16
   H+ + 1-(5-Phosphoribosyl)-5-[(5-phosphoribosylamino)methylideneamino]imidazole-4-carboxamide <=> 5-[(5-phospho-1-deoxyribulos-1-ylamino)methylideneamino]-1-(5-phosphoribosyl)imidazole-4-carboxamide  (cytosol)
   Genes: Psychrobacter_sp._S7_bc06__testmultiplegenomes.RAST.CDS.2629

5. R04558 (R_rxn03135), EC 2.4.2.-, 4.1.3.-, 4.3.2.10
   L-Glutamine + 5-[(5-phospho-1-deoxyribulos-1-ylamino)methylideneamino]-1-(5-phosphoribosyl)imidazole-4-carboxamide => 2 H+ + L-Glutamate + D-erythro-1-(Imidazol-4-yl)glycerol 3-phosphate + 5-Amino-1-(5-Phospho-D-ribosyl)imidazole-4-carboxamide  (cytosol)
   Genes: Psychrobacter_sp._S7_bc06__testmultiplegenomes.RAST.CDS.2649 or Psychrobacter_sp._S7_bc06__testmultiplegenomes.RAST.CDS.2591

6. D erythro 1 Imidazol 4 ylglycerol 3 phosphate hydro lyase (R_rxn02473), EC 4.2.1.19
   D-erythro-1-(Imidazol-4-yl)glycerol 3-phosphate => H2O + 3-(Imidazol-4-yl)-2-oxopropyl phosphate  (cytosol)
   Genes: Psychrobacter_sp._S7_bc06__testmultiplegenomes.RAST.CDS.2650

7. 5 Amino 2 oxopentanoate 2 oxoglutarate aminotransferase (R_rxn02320), EC 2.6.1.9
   2-Oxoglutarate + L-Histidinol phosphate <=> L-Glutamate + 3-(Imidazol-4-yl)-2-oxopropyl phosphate  (cytosol)
   Genes: Psychrobacter_sp._S7_bc06__testmultiplegenomes.RAST.CDS.2355 and Psychrobacter_sp._S7_bc06__testmultiplegenomes.RAST.CDS.1195

8. N Formimino L glutamate formiminohydrolase (R_rxn01639), EC 3.5.3.8
   L-Glutamate + Formamide => H2O + N-Formimidoyl-L-glutamate  (cytosol)
   Genes: Psychrobacter_sp._S7_bc06__testmultiplegenomes.RAST.CDS.2040

9. 4 imidazolone 5 propanoate amidohydrolase (R_rxn01642), EC 3.5.2.7
   H2O + H+ + 4-Imidazolone-5-propanoate => N-Formimidoyl-L-glutamate  (cytosol)
   Genes: Psychrobacter_sp._S7_bc06__testmultiplegenomes.RAST.CDS.2041

10. 4 5 Dihydro 4 oxo 5 imidazolepropanoate hydro lyase (R_rxn02085), EC 4.2.1.49
   H+ + 4-Imidazolone-5-propanoate <=> H2O + Urocanate  (cytosol)
   Genes: Psychrobacter_sp._S7_bc06__testmultiplegenomes.RAST.CDS.2037

11. L Histidinol NAD plus oxidoreductase (R_rxn02159), EC 1.1.1.23
   NAD+ + L-Histidinol <=> H+ + NADH + histl_L  (cytosol)
   Genes: Psychrobacter_sp._S7_bc06__testmultiplegenomes.RAST.CDS.2356

12. L histidinal NAD plus oxidoreductase (R_rxn00863), EC 1.1.1.23
   H2O + NAD+ + histl_L => 2 H+ + NADH + L-Histidine  (cytosol)
   Genes: Psychrobacter_sp._S7_bc06__testmultiplegenomes.RAST.CDS.2356

13. L histidine ammonia lyase urocanate forming (R_rxn00867), EC 4.3.1.3
   L-Histidine => Ammonium + Urocanate  (cytosol)
   Genes: Psychrobacter_sp._S7_bc06__testmultiplegenomes.RAST.CDS.2039

14. Imidazole acetaldehyde NAD plus oxidoreductase (R_rxn02853), EC 1.2.1.3
   H2O + NAD+ + Imidazole-4-acetaldehyde => 2 H+ + NADH + Imidazole-4-acetate  (cytosol)
   Genes: Psychrobacter_sp._S7_bc06__testmultiplegenomes.RAST.CDS.1550 or Psychrobacter_sp._S7_bc06__testmultiplegenomes.RAST.CDS.1488 or Psychrobacter_sp._S7_bc06__testmultiplegenomes.RAST.CDS.1044 or Psychrobacter_sp._S7_bc06__testmultiplegenomes.RAST.CDS.1933

Genes: Psychrobacter_sp._S7_bc06__testmultiplegenomes.RAST.CDS.727, Psychrobacter_sp._S7_bc06__testmultiplegenomes.RAST.CDS.2357, Psychrobacter_sp._S7_bc06__testmultiplegenomes.RAST.CDS.2356, Psychrobacter_sp._S7_bc06__testmultiplegenomes.RAST.CDS.2039, Psychrobacter_sp._S7_bc06__testmultiplegenomes.RAST.CDS.2040, Psychrobacter_sp._S7_bc06__testmultiplegenomes.RAST.CDS.2041, Psychrobacter_sp._S7_bc06__testmultiplegenomes.RAST.CDS.2037, Psychrobacter_sp._S7_bc06__testmultiplegenomes.RAST.CDS.2355, Psychrobacter_sp._S7_bc06__testmultiplegenomes.RAST.CDS.1195, Psychrobacter_sp._S7_bc06__testmultiplegenomes.RAST.CDS.2650, Psychrobacter_sp._S7_bc06__testmultiplegenomes.RAST.CDS.2481, Psychrobacter_sp._S7_bc06__testmultiplegenomes.RAST.CDS.1550, Psychrobacter_sp._S7_bc06__testmultiplegenomes.RAST.CDS.1488, Psychrobacter_sp._S7_bc06__testmultiplegenomes.RAST.CDS.1044, Psychrobacter_sp._S7_bc06__testmultiplegenomes.RAST.CDS.1933, Psychrobacter_sp._S7_bc06__testmultiplegenomes.RAST.CDS.2649, Psychrobacter_sp._S7_bc06__testmultiplegenomes.RAST.CDS.2591, Psychrobacter_sp._S7_bc06__testmultiplegenomes.RAST.CDS.2629